Path2Models BMID000000142724: Pyrimidine metabolism
Organism: Riemerella anatipestifer (strain ATCC 11845 / DSM 15868 / JCM 9532 / NCTC 11014)
61 reactions and 37 genes.
The model assigns no subsystems; reactions are grouped by the KEGG pathway of their KEGG reaction, so a group may be only a fragment of its pathway. Arrows are two-way because the pipeline did not curate directions.

1. ATP:UMP phosphotransferase, EC 2.7.4.14, 2.7.4.22, 2.7.4.25, 2.7.4.4
   UDP + ADP <-> ATP + UMP(2-)  (intracellular)
   Genes: RA0C_0194 or RA0C_0750

2. UMP:diphosphate phospho-alpha-D-ribosyltransferase, EC 2.4.2.9
   uracil + 5-phosphoribosyl diphosphate <-> diphosphate(3-) + UMP(2-)  (intracellular)
   Genes: RA0C_1811

3. Orotidine-5'-phosphate:diphosphate phospho-alpha-D-ribosyl-transferase, EC 2.4.2.10
   orotate + 5-phosphoribosyl diphosphate <-> diphosphate(3-) + orotidine 5'-phosphate(3-)  (intracellular)
   Genes: RA0C_0394

4. orotidine-5'-phosphate carboxy-lyase (UMP-forming), EC 4.1.1.23
   H(+) + orotidine 5'-phosphate(3-) <-> CO(2) + UMP(2-)  (intracellular)
   Genes: RA0C_0394

5. ATP:uridine 5'-phosphotransferase, EC 2.7.1.48
   H(+) + ADP + UMP(2-) <-> uridine + ATP  (intracellular)
   Genes: RA0C_0469

6. UTP:uridine 5'-phosphotransferase, EC 2.7.1.48
   2 H(+) + UDP + UMP(2-) <-> UTP (3-) + uridine  (intracellular)
   Genes: RA0C_0469

7. GTP:uridine 5'-phosphotransferase, EC 2.7.1.48
   H(+) + uridine + GTP <-> H(+) + GDP(2-) + UMP(2-)  (intracellular)
   Genes: RA0C_0469

8. GTP:cytidine 5'-phosphotransferase, EC 2.7.1.-, 2.7.1.48
   H(+) + cytidine + GTP <-> H(+) + GDP(2-) + CMP  (intracellular)
   Genes: RA0C_0469

9. ITP:uridine 5'-phosphotransferase, EC 2.7.1.48
   2 H(+) + UMP(2-) + IDP <-> uridine + ITP(3-)  (intracellular)
   Genes: RA0C_0469

10. ITP:cytidine 5'-phosphotransferase, EC 2.7.1.48
   2 H(+) + CMP + IDP <-> cytidine + ITP(3-)  (intracellular)
   Genes: RA0C_0469

11. ATP:cytidine 5'-phosphotransferase, EC 2.7.1.-, 2.7.1.48, 2.7.1.76
   H(+) + CMP + ADP <-> ATP + cytidine  (intracellular)
   Genes: RA0C_0469

12. UTP:cytidine 5'-phosphotransferase, EC 2.7.1.48
   2 H(+) + UDP + CMP <-> UTP (3-) + cytidine  (intracellular)
   Genes: RA0C_0469

13. dATP:cytidine 5'-phosphotransferase, EC 2.7.1.48
   H(+) + CMP + dADP <-> dATP + cytidine  (intracellular)
   Genes: RA0C_0469

14. dGTP:cytidine 5'-phosphotransferase, EC 2.7.1.48
   2 H(+) + CMP + dGDP <-> cytidine + dGTP(3-)  (intracellular)
   Genes: RA0C_0469

15. dTTP:cytidine 5'-phosphotransferase, EC 2.7.1.48
   2 H(+) + dTDP + CMP <-> cytidine + dTTP(3-)  (intracellular)
   Genes: RA0C_0469

16. dCTP:cytidine 5'-phosphotransferase, EC 2.7.1.48
   2 H(+) + CMP + dCDP <-> cytidine + dCTP(3-)  (intracellular)
   Genes: RA0C_0469

17. dUTP:cytidine 5'-phosphotransferase, EC 2.7.1.48
   2 H(+) + CMP + dUDP <-> cytidine + dUTP(3-)  (intracellular)
   Genes: RA0C_0469

18. Cytidine-5'-monophosphate phosphohydrolase, EC 3.1.3.1, 3.1.3.2, 3.1.3.5
   H2O + CMP <-> cytidine + phosphate  (intracellular)
   Genes: RA0C_0647 or RA0C_1447

19. Cytidine aminohydrolase, EC 3.5.4.5
   H(+) + H2O + cytidine <-> NH4(+) + uridine  (intracellular)
   Genes: RA0C_0555

20. UTP:ammonia ligase (ADP-forming), EC 6.3.4.2
   2 H(+) + CTP(3-) + ADP + phosphate <-> UTP (3-) + NH4(+) + ATP  (intracellular)
   Genes: RA0C_1017

21. dCMP aminohydrolase, EC 3.5.4.12, 3.5.4.14
   H(+) + H2O + dCMP(2-) <-> NH4(+) + dUMP  (intracellular)
   Genes: RA0C_1701

22. ATP:deoxyuridine 5'-phosphotransferase, EC 2.7.1.21, 2.7.1.76
   H(+) + dUMP + ADP <-> ATP + 2'-deoxyuridine  (intracellular)
   Genes: RA0C_1429

23. Deoxycytidine aminohydrolase, EC 3.5.4.14, 3.5.4.5
   H(+) + H2O + 2'-deoxycytidine <-> NH4(+) + 2'-deoxyuridine  (intracellular)
   Genes: RA0C_0555

24. deoxyuridine:orthophosphate 2-deoxy-D-ribosyltransferase, EC 2.4.2.1, 2.4.2.2, 2.4.2.23, 2.4.2.4
   2'-deoxyuridine + phosphate <-> uracil + 2-deoxy-alpha-D-ribose 1-phosphate(2-)  (intracellular)
   Genes: RA0C_0895

25. Uridine:phosphate alpha-D-ribosyltransferase, EC 2.4.2.2, 2.4.2.3
   uridine + phosphate <-> uracil + alpha-D-ribose 1-phosphate(2-)  (intracellular)
   Genes: RA0C_0426

26. 5,10-Methylenetetrahydrofolate:dUMP C-methyltransferase, EC 2.1.1.45
   (6R)-5,10-methylenetetrahydrofolate + dUMP <-> dTMP + dihydrofolate(2-)  (intracellular)
   Genes: RA0C_0840

27. Thymidylate 5'-phosphohydrolase, EC 3.1.3.35, 3.1.3.5
   H2O + dTMP <-> thymidine + phosphate  (intracellular)
   Genes: RA0C_0647 or RA0C_1447

28. ATP:thymidine 5'-phosphotransferase, EC 2.7.1.21
   H(+) + dTMP + ADP <-> ATP + thymidine  (intracellular)
   Genes: RA0C_1429

29. dUTP nucleotidohydrolase, EC 3.6.1.19, 3.6.1.23
   H2O + dUTP(3-) <-> H(+) + diphosphate(3-) + dUMP  (intracellular)
   Genes: RA0C_0280 or RA0C_1953

30. UTP:RNA uridylyltransferase, EC 2.7.7.48, 2.7.7.52, 2.7.7.6
   diphosphate(3-) + A 3'-phosphopolynucleotide <-> UTP (3-) + A 3'-phosphopolynucleotide  (intracellular)
   Genes: RA0C_1130 or RA0C_1805 or RA0C_1806

31. polyribonucleotide:phosphate uridylyltransferase, EC 2.7.7.8
   UDP + A 3'-phosphopolynucleotide <-> A 3'-phosphopolynucleotide + phosphate  (intracellular)
   Genes: RA0C_0860

32. CTP:RNA cytidylyltransferase (DNA-directed), EC 2.7.7.48, 2.7.7.6
   A 3'-phosphopolynucleotide + CTP(3-) <-> diphosphate(3-) + A 3'-phosphopolynucleotide  (intracellular)
   Genes: RA0C_1130 or RA0C_1805 or RA0C_1806

33. polyribonucleotide:phosphate cytidylyltransferase, EC 2.7.7.8
   CDP + A 3'-phosphopolynucleotide <-> A 3'-phosphopolynucleotide + phosphate  (intracellular)
   Genes: RA0C_0860

34. Deoxycytidine triphosphate:DNA deoxynucleotidyltransferase (DNA-directed), EC 2.7.7.7
   diphosphate(3-) + DNA <-> dCTP(3-) + DNA  (intracellular)
   Genes: RA0C_0294 or RA0C_0340 or RA0C_0416 or RA0C_0593 or RA0C_0740 or RA0C_0776 or RA0C_0858 or RA0C_1593

35. dCTP:uridine 5'-phosphotransferase, EC 2.7.1.48
   2 H(+) + dCDP + UMP(2-) <-> uridine + dCTP(3-)  (intracellular)
   Genes: RA0C_0469

36. ATP:dCDP phosphotransferase, EC 2.7.4.6
   H(+) + ATP + dCDP <-> dCTP(3-) + ADP  (intracellular)
   Genes: RA0C_2003

37. dATP:uridine 5'-phosphotransferase, EC 2.7.1.48
   H(+) + dADP + UMP(2-) <-> dATP + uridine  (intracellular)
   Genes: RA0C_0469

38. dGTP:uridine 5'-phosphotransferase, EC 2.7.1.48
   2 H(+) + dGDP + UMP(2-) <-> uridine + dGTP(3-)  (intracellular)
   Genes: RA0C_0469

39. dTTP:uridine 5'-phosphotransferase, EC 2.7.1.48
   2 H(+) + dTDP + UMP(2-) <-> uridine + dTTP(3-)  (intracellular)
   Genes: RA0C_0469

40. deoxythymidine triphosphate:DNA deoxynucleotidyltransferase (DNA-directed), EC 2.7.7.7
   diphosphate(3-) + DNA <-> dTTP(3-) + DNA  (intracellular)
   Genes: RA0C_0294 or RA0C_0340 or RA0C_0416 or RA0C_0593 or RA0C_0740 or RA0C_0776 or RA0C_0858 or RA0C_1593

41. ATP:dTDP phosphotransferase, EC 2.7.4.6
   H(+) + dTDP + ATP <-> dTTP(3-) + ADP  (intracellular)
   Genes: RA0C_2003

42. dUTP:uridine 5'-phosphotransferase, EC 2.7.1.48
   2 H(+) + dUDP + UMP(2-) <-> uridine + dUTP(3-)  (intracellular)
   Genes: RA0C_0469

43. ATP:dUDP phosphotransferase, EC 2.7.4.6
   H(+) + ATP + dUDP <-> dUTP(3-) + ADP  (intracellular)
   Genes: RA0C_2003

44. Uridine 5'-monophosphate phosphohydrolase, EC 3.1.3.1, 3.1.3.2, 3.1.3.25, 3.1.3.31, 3.1.3.5, 3.1.4.16
   H2O + UMP(2-) <-> uridine + phosphate  (intracellular)
   Genes: RA0C_0647 or RA0C_1447

45. Uridine triphosphate pyrophosphohydrolase, EC 3.1.3.31, 3.1.4.1, 3.6.1.19, 3.6.1.23, 3.6.1.8, 3.6.1.9
   H(+) + diphosphate(3-) + UMP(2-) <-> UTP (3-) + H2O  (intracellular)
   Genes: RA0C_0280 or RA0C_1953

46. ATP:UDP phosphotransferase, EC 2.7.4.6
   H(+) + UDP + ATP <-> UTP (3-) + ADP  (intracellular)
   Genes: RA0C_2003

47. UTP:L-glutamine amido-ligase (ADP-forming), EC 6.3.4.2
   2 H(+) + CTP(3-) + ADP + L-glutamate + phosphate <-> UTP (3-) + H2O + ATP + L-glutamine zwitterion  (intracellular)
   Genes: RA0C_1017

48. hydrogen-carbonate:L-glutamine amido-ligase (ADP-forming, carbamate-phosphorylating), EC 6.3.5.5
   H2O + 2 ATP + L-glutamine zwitterion + bicarbonate <-> 2 H(+) + carbamoyl phosphate(2-) + 2 ADP + L-glutamate + phosphate  (intracellular)
   Genes: RA0C_0667

49. carbamoyl-phosphate:L-aspartate carbamoyltransferase, EC 2.1.3.2
   H(+) + N-carbamoyl-L-aspartate(2-) + phosphate <-> carbamoyl phosphate(2-) + L-aspartate(1-)  (intracellular)
   Genes: RA0C_0668

50. (S)-dihydroorotate:fumarate oxidoreductase, EC 1.3.98.1
   orotate + succinate(2-) <-> (S)-dihydroorotate + fumarate(2-)  (intracellular)
   Genes: RA0C_1791

51. (S)-dihydroorotate amidohydrolase, EC 3.5.2.3
   H2O + (S)-dihydroorotate <-> H(+) + N-carbamoyl-L-aspartate(2-)  (intracellular)
   Genes: RA0C_1111

52. (S)-dihydroorotate:quinone oxidoreductase, EC 1.3.5.2
   orotate + a quinol <-> a quinone + (S)-dihydroorotate  (intracellular)
   Genes: RA0C_1791

53. (S)-dihydroorotate:NAD+ oxidoreductase, EC 1.3.1.14, 1.3.3.2, 1.3.99.11
   H(+) + NADH(2-) + orotate <-> (S)-dihydroorotate + NAD(+)  (intracellular)
   Genes: RA0C_1791

54. ATP:CDP phosphotransferase, EC 2.7.4.3, 2.7.4.6
   H(+) + CDP + ATP <-> CTP(3-) + ADP  (intracellular)
   Genes: RA0C_2003

55. ATP:CMP phosphotransferase, EC 2.7.4.14, 2.7.4.25, 2.7.4.3
   CDP + ADP <-> ATP + CMP  (intracellular)
   Genes: RA0C_0750

56. 2'-Deoxyuridine 5'-diphosphate:oxidized-thioredoxin 2'-oxidoreductase, EC 1.17.4.1
   thioredoxin + UDP <-> thioredoxin disulfide + H2O + dUDP  (intracellular)
   Genes: RA0C_1065 or RA0C_1066

57. NADPH:oxidized-thioredoxin oxidoreductase, EC 1.6.4.5, 1.8.1.9
   H(+) + thioredoxin disulfide + NADPH <-> thioredoxin + NADP(+)  (intracellular)
   Genes: RA0C_0106 or RA0C_1037

58. 2'-Deoxycytidine diphosphate:oxidized-thioredoxin 2'-oxidoreductase, EC 1.17.4.1
   thioredoxin + CDP <-> thioredoxin disulfide + H2O + dCDP  (intracellular)
   Genes: RA0C_1065 or RA0C_1066

59. ATP:dCMP phosphotransferase, EC 2.7.4.14, 2.7.4.25, 2.7.4.-
   dCDP + ADP <-> dCMP(2-) + ATP  (intracellular)
   Genes: RA0C_0750

60. 2'-Deoxycytidine 5'-monophosphate phosphohydrolase, EC 3.1.3.-, 3.1.3.5
   H2O + dCMP(2-) <-> 2'-deoxycytidine + phosphate  (intracellular)
   Genes: RA0C_0647 or RA0C_1447

61. dCDP nucleotidohydrolase, EC 3.6.1.12, 3.6.1.15, 3.6.1.19, 3.6.1.6, 3.6.1.9
   H2O + dCDP <-> H(+) + dCMP(2-) + phosphate  (intracellular)
   Genes: RA0C_0750

Genes: RA0C_1065, RA0C_1066, RA0C_0194, RA0C_0750, RA0C_0667, RA0C_0668, RA0C_1111, RA0C_1791, RA0C_0394, RA0C_0860, RA0C_1130, RA0C_1805, RA0C_1806, RA0C_2003, RA0C_1017, RA0C_1811, RA0C_0469, RA0C_0647, RA0C_1447, RA0C_0426, RA0C_0555, RA0C_0106, RA0C_1037, RA0C_0294, RA0C_0340, RA0C_0416, RA0C_0593, RA0C_0740, RA0C_0776, RA0C_0858, RA0C_1593, RA0C_1701, RA0C_1429, RA0C_0895, RA0C_0840, RA0C_0280, RA0C_1953